A KEGG organism pathway
Organism: Brachyspira murdochii (Prokaryotes > Bacteria > Spirochaetota > Brachyspira)
Projected from a reference pathway through KEGG orthologs, so not all of it need apply to this organism.

## Reaction sequence 1
(1) Sedoheptulose 7-phosphate <=> D-glycero-beta-D-manno-Heptose 7-phosphate (R05645, EC 5.3.1.28). Catalysed by D-sedoheptulose 7-phosphate isomerase: Bmur_0427.
(2) D-glycero-beta-D-manno-Heptose 7-phosphate => D-glycero-beta-D-manno-Heptose 1,7-bisphosphate. ATP + D-glycero-beta-D-manno-Heptose 7-phosphate <=> ADP + D-glycero-beta-D-manno-Heptose 1,7-bisphosphate (R05646, EC 2.7.1.167). Catalysed by D-glycero-beta-D-manno-heptose-7-phosphate kinase: Bmur_1198.
(3) D-glycero-beta-D-manno-Heptose 1,7-bisphosphate => D-glycero-beta-D-manno-Heptose 1-phosphate. D-glycero-beta-D-manno-Heptose 1,7-bisphosphate + H2O <=> D-glycero-beta-D-manno-Heptose 1-phosphate + Orthophosphate (R05647, EC 3.1.3.82). Catalysed by D-glycero-D-manno-heptose 1,7-bisphosphate phosphatase: Bmur_0753.
(4) D-glycero-beta-D-manno-Heptose 1-phosphate => ADP-D-glycero-beta-D-manno-heptose. ATP + D-glycero-beta-D-manno-Heptose 1-phosphate <=> Diphosphate + ADP-D-glycero-beta-D-manno-heptose (R05644, EC 2.7.7.70). Catalysed by D-glycero-beta-D-manno-heptose 1-phosphate adenylyltransferase: Bmur_2543.
(5) ADP-D-glycero-beta-D-manno-heptose <=> ADP-L-glycero-beta-D-manno-heptose (R05176, EC 5.1.3.20). Catalysed by ADP-L-glycero-D-manno-heptose 6-epimerase: Bmur_2542.

## Reaction sequence 2
(1) D-Ribulose 5-phosphate => D-Arabinose 5-phosphate. D-Arabinose 5-phosphate <=> D-Ribulose 5-phosphate (R01530, EC 5.3.1.13). Catalysed by arabinose-5-phosphate isomerase: Bmur_1210.
(2) D-Arabinose 5-phosphate => 3-Deoxy-D-manno-octulosonate 8-phosphate. 3-Deoxy-D-manno-octulosonate 8-phosphate + Orthophosphate <=> Phosphoenolpyruvate + D-Arabinose 5-phosphate + H2O (R03254, EC 2.5.1.55). Catalysed by 2-dehydro-3-deoxyphosphooctonate aldolase (KDO 8-P synthase): Bmur_0249.
(3) 3-Deoxy-D-manno-octulosonate 8-phosphate => 3-Deoxy-D-manno-octulosonate. 3-Deoxy-D-manno-octulosonate 8-phosphate + H2O <=> 3-Deoxy-D-manno-octulosonate + Orthophosphate (R03350, EC 3.1.3.45). Catalysed by 3-deoxy-D-manno-octulosonate 8-phosphate phosphatase (KDO 8-P phosphatase): Bmur_0745.
(4) 3-Deoxy-D-manno-octulosonate => CMP-3-deoxy-D-manno-octulosonate. CTP + 3-Deoxy-D-manno-octulosonate <=> Diphosphate + CMP-3-deoxy-D-manno-octulosonate (R03351, EC 2.7.7.38). Catalysed by 3-deoxy-manno-octulosonate cytidylyltransferase (CMP-KDO synthetase): Bmur_1375.

## Reaction sequence 3
(1) D-Glucose 1-phosphate => dTDP-glucose. dTTP + D-Glucose 1-phosphate <=> Diphosphate + dTDP-glucose (R02328, EC 2.7.7.24). Catalysed by glucose-1-phosphate thymidylyltransferase: Bmur_2033.
(2) dTDP-glucose => dTDP-4-oxo-6-deoxy-D-glucose. dTDP-glucose <=> dTDP-4-oxo-6-deoxy-D-glucose + H2O (R06513, EC 4.2.1.46). Catalysed by dTDP-glucose 4,6-dehydratase: Bmur_0274.
(3) dTDP-4-oxo-6-deoxy-D-glucose <=> dTDP-4-dehydro-beta-L-rhamnose (R06514, EC 5.1.3.13). Catalysed by dTDP-4-dehydrorhamnose 3,5-epimerase: Bmur_1146.
(4) dTDP-4-dehydro-beta-L-rhamnose => dTDP-L-rhamnose. dTDP-L-rhamnose + NADP+ <=> dTDP-4-dehydro-beta-L-rhamnose + NADPH + H+ (R02777, EC 1.1.1.133). Catalysed by dTDP-4-dehydrorhamnose reductase: Bmur_0137.

## Reaction sequence 4
(1) D-Fructose 6-phosphate <=> D-Mannose 6-phosphate. D-Mannose 6-phosphate <=> D-Fructose 6-phosphate (R00772, EC 5.3.1.8). Catalysed by mannose-6-phosphate isomerase: Bmur_2595.
(2) D-Mannose 6-phosphate <=> D-Mannose 1-phosphate (R01818, EC 5.4.2.8). Catalysed by phosphomannomutase: Bmur_2668.
(3) D-Mannose 1-phosphate => GDP-mannose. GTP + D-Mannose 1-phosphate <=> Diphosphate + GDP-mannose (R00885, EC 2.7.7.13). Catalysed by mannose-1-phosphate guanylyltransferase: Bmur_0976.

## Reaction sequence 5
(1) alpha-D-Galactose => alpha-D-Galactose 1-phosphate. ATP + alpha-D-Galactose <=> ADP + alpha-D-Galactose 1-phosphate (R01092, EC 2.7.1.6). Catalysed by galactokinase: Bmur_0388, Bmur_2677.
(2) alpha-D-Galactose 1-phosphate => UDP-alpha-D-galactose. UDP-glucose + alpha-D-Galactose 1-phosphate <=> D-Glucose 1-phosphate + UDP-alpha-D-galactose (R00955, EC 2.7.7.12). Catalysed by UDPglucose--hexose-1-phosphate uridylyltransferase: Bmur_0457, Bmur_0698.

## Reaction sequence 6 (genes listed for only part of it)
(1) D-Fructose 6-phosphate => D-Glucosamine 6-phosphate. L-Glutamine + D-Fructose 6-phosphate <=> L-Glutamate + D-Glucosamine 6-phosphate (R00768, EC 2.6.1.16). Catalysed by glutamine---fructose-6-phosphate transaminase (isomerizing): Bmur_2245.
(2) D-Glucosamine 6-phosphate => alpha-D-Glucosamine 1-phosphate. Reaction R02060. No gene is listed for this step.
(3) alpha-D-Glucosamine 1-phosphate => N-Acetyl-alpha-D-glucosamine 1-phosphate. Acetyl-CoA + alpha-D-Glucosamine 1-phosphate <=> CoA + N-Acetyl-alpha-D-glucosamine 1-phosphate (R05332, EC 2.3.1.157). Catalysed by bifunctional UDP-N-acetylglucosamine pyrophosphorylase / glucosamine-1-phosphate N-acetyltransferase: Bmur_0109.
(4) N-Acetyl-alpha-D-glucosamine 1-phosphate => UDP-N-acetyl-alpha-D-glucosamine. UTP + N-Acetyl-alpha-D-glucosamine 1-phosphate <=> Diphosphate + UDP-N-acetyl-alpha-D-glucosamine (R00416, EC 2.7.7.23). Catalysed by bifunctional UDP-N-acetylglucosamine pyrophosphorylase / glucosamine-1-phosphate N-acetyltransferase: Bmur_0109.
(5) UDP-N-acetyl-alpha-D-glucosamine => UDP-N-acetyl-3-(1-carboxyvinyl)-D-glucosamine. Phosphoenolpyruvate + UDP-N-acetyl-alpha-D-glucosamine <=> UDP-N-acetyl-3-(1-carboxyvinyl)-D-glucosamine + Orthophosphate (R00660, EC 2.5.1.7). Catalysed by UDP-N-acetylglucosamine 1-carboxyvinyltransferase: Bmur_1340.
(6) UDP-N-acetyl-3-(1-carboxyvinyl)-D-glucosamine => UDP-N-acetylmuramate. UDP-N-acetylmuramate + NAD+ <=> UDP-N-acetyl-3-(1-carboxyvinyl)-D-glucosamine + NADH + H+ (R03191, EC 1.3.1.98). Catalysed by UDP-N-acetylmuramate dehydrogenase: Bmur_0408, Bmur_2368. Alternatively: UDP-N-acetylmuramate + NADP+ <=> UDP-N-acetyl-3-(1-carboxyvinyl)-D-glucosamine + NADPH + H+ (R03192, EC 1.3.1.98). Catalysed by UDP-N-acetylmuramate dehydrogenase: Bmur_0408, Bmur_2368.

## Reaction sequence 7 (genes listed for only part of it)
(1) D-Glucose 1-phosphate => CDP-glucose. CTP + D-Glucose 1-phosphate <=> Diphosphate + CDP-glucose (R00956, EC 2.7.7.33). Catalysed by glucose-1-phosphate cytidylyltransferase: Bmur_0131.
(2) CDP-glucose => CDP-4-dehydro-6-deoxy-D-glucose. CDP-glucose <=> CDP-4-dehydro-6-deoxy-D-glucose + H2O (R02426, EC 4.2.1.45). Catalysed by CDP-glucose 4,6-dehydratase: Bmur_0130.
(3) CDP-4-dehydro-6-deoxy-D-glucose => CDP-4-dehydro-3,6-dideoxy-D-glucose. CDP-4-dehydro-3,6-dideoxy-D-glucose + NAD+ + H2O <=> CDP-4-dehydro-6-deoxy-D-glucose + NADH + H+ (R03391, EC 1.17.1.1). Catalysed by CDP-4-dehydro-6-deoxyglucose reductase, E1: Bmur_0129. Alternatively: CDP-4-dehydro-3,6-dideoxy-D-glucose + NADP+ + H2O <=> CDP-4-dehydro-6-deoxy-D-glucose + NADPH + H+ (R03392, EC 1.17.1.1). Catalysed by CDP-4-dehydro-6-deoxyglucose reductase, E1: Bmur_0129.
(4) CDP-4-dehydro-3,6-dideoxy-D-glucose => CDP-abequose. Reaction R08711. No gene is listed for this step.

## Reaction sequence 8 (genes listed for only part of it)
(1) alpha-D-Glucose => alpha-D-Glucose 6-phosphate. ATP + alpha-D-Glucose <=> ADP + alpha-D-Glucose 6-phosphate (R01786, EC 2.7.1.2). Catalysed by glucokinase: Bmur_2714.
(2) alpha-D-Glucose 6-phosphate => D-Glucose 1-phosphate. D-Glucose 1-phosphate <=> alpha-D-Glucose 6-phosphate (R00959, EC 5.4.2.2). Catalysed by phosphoglucomutase: Bmur_2071.
(3) D-Glucose 1-phosphate => UDP-glucose. Reaction R00289. No gene is listed for this step.

## Reaction sequence 9 (genes listed for only part of it)
(1) UDP-N-acetyl-alpha-D-glucosamine => UDP-2-acetamido-2,6-dideoxy-beta-L-arabino-hexos-4-ulose. UDP-N-acetyl-alpha-D-glucosamine <=> UDP-2-acetamido-2,6-dideoxy-beta-L-arabino-hexos-4-ulose + H2O (R09697, EC 4.2.1.115). Catalysed by UDP-N-acetylglucosamine 4,6-dehydratase: Bmur_0138.
(2) UDP-2-acetamido-2,6-dideoxy-beta-L-arabino-hexos-4-ulose => UDP-2-acetamido-2,6-dideoxy-beta-L-lyxo-4-hexulose. Reaction R12553. No gene is listed for this step.
(3) UDP-2-acetamido-2,6-dideoxy-beta-L-lyxo-4-hexulose => UDP-2-acetamido-2,6-dideoxy-beta-L-talose. Reaction R12552. No gene is listed for this step.
(4) UDP-2-acetamido-2,6-dideoxy-beta-L-talose <=> UDP-N-acetyl-beta-L-fucosamine (R10676, EC 5.1.3.28). Catalysed by UDP-N-acetyl-L-fucosamine synthase: Bmur_0134.

## Reaction sequence 10 (genes listed for only part of it)
(1) Sedoheptulose 7-phosphate <=> D-glycero-alpha-D-manno-Heptose 7-phosphate (R09769, EC 5.3.1.28). Catalysed by D-sedoheptulose 7-phosphate isomerase: Bmur_0427.
(2) D-glycero-alpha-D-manno-Heptose 7-phosphate => D-glycero-alpha-D-manno-Heptose 1,7-bisphosphate. Reaction R09770. No gene is listed for this step.
(3) D-glycero-alpha-D-manno-Heptose 1,7-bisphosphate => D-glycero-alpha-D-manno-Heptose 1-phosphate. D-glycero-alpha-D-manno-Heptose 1,7-bisphosphate + H2O <=> D-glycero-alpha-D-manno-Heptose 1-phosphate + Orthophosphate (R09771, EC 3.1.3.83). Catalysed by D-glycero-D-manno-heptose 1,7-bisphosphate phosphatase: Bmur_0753.
(4) D-glycero-alpha-D-manno-Heptose 1-phosphate => GDP-D-glycero-alpha-D-manno-heptose. Reaction R09772. No gene is listed for this step.

## Reaction sequence 11 (genes listed for only part of it)
(1) UDP-glucose => UDP-glucuronate. UDP-glucose + H2O + 2 NAD+ <=> UDP-glucuronate + 2 NADH + 2 H+ (R00286, EC 1.1.1.22). Catalysed by UDPglucose 6-dehydrogenase: Bmur_0119.
(2) UDP-glucuronate => UDP-D-xylose. UDP-glucuronate <=> UDP-D-xylose + CO2 (R01384, EC 4.1.1.35). Catalysed by UDP-glucuronate decarboxylase: Bmur_0125, Bmur_1223.
(3) UDP-D-xylose <=> UDP-L-arabinose. Reaction R01473. No gene is listed for this step.

## Further reactions
* UDP-2-acetamido-2-deoxy-alpha-D-ribo-hex-3-uluronate => UDP-2-acetamido-3-amino-2,3-dideoxy-alpha-D-glucuronate. UDP-2-acetamido-2-deoxy-alpha-D-ribo-hex-3-uluronate + L-Glutamate <=> UDP-2-acetamido-3-amino-2,3-dideoxy-alpha-D-glucuronate + 2-Oxoglutarate (R10141, EC 2.6.1.98). Catalysed by UDP-2-acetamido-2-deoxy-ribo-hexuluronate aminotransferase: Bmur_0965.
* GDP-4-dehydro-6-deoxy-D-mannose => GDP-4-amino-4,6-dideoxy-alpha-D-mannose. GDP-4-amino-4,6-dideoxy-alpha-D-mannose + 2-Oxoglutarate <=> GDP-4-dehydro-6-deoxy-D-mannose + L-Glutamate (R10460, EC 2.6.1.102). Catalysed by perosamine synthetase: Bmur_0748.
* UDP-N-acetyl-alpha-D-glucosamine <=> UDP-N-acetyl-D-mannosamine (R00420, EC 5.1.3.14). Catalysed by UDP-N-acetylglucosamine 2-epimerase (non-hydrolysing): Bmur_0134.
* UDP-glucose <=> UDP-alpha-D-galactose (R00291, EC 5.1.3.2). Catalysed by UDP-glucose 4-epimerase: Bmur_1662.
* D-Glucose 1-phosphate => ADP-glucose. ATP + D-Glucose 1-phosphate <=> Diphosphate + ADP-glucose (R00948, EC 2.7.7.27). Catalysed by glucose-1-phosphate adenylyltransferase: Bmur_0260.
* alpha-D-Glucose 6-phosphate <=> D-Fructose 6-phosphate (R13199, EC 5.3.1.9). Catalysed by glucose-6-phosphate isomerase: Bmur_2242.
* D-Fructose => D-Fructose 6-phosphate. ATP + D-Fructose <=> ADP + D-Fructose 6-phosphate (R00760, EC 2.7.1.4). Catalysed by fructokinase: Bmur_0018.

Name of this pathway: Biosynthesis of nucleotide sugars - Brachyspira murdochii
KEGG pathway brm01250
Class: Pathway map

## Modules complete in this genome
* CMP-KDO biosynthesis, ribulose-5P => CMP-KDO (M00063)
* ADP-LDmanHep biosynthesis, sedoheptulose-7P => ADP-LDmanHep (M00064)
* UDP-Gal biosynthesis, Gal => UDP-Gal (M00554)
* dTDP-L-Rha biosynthesis, Glc-1P => dTDP-L-Rha (M00793)
* GDP-Man biosynthesis, Fru-6P => GDP-Man (M01000)
